SRR9220556.asm1 (Gibbons-Lab/2021_microbiome_course_data): Phosphate and sulfur
Organism: an organism or community that the file does not name
8 reactions and 3 genes.
The model file names no subsystems; reactions are grouped by the subsystem or pathway that their identifiers have in BiGG, VMH, KEGG or MetaCyc, so a group may be only a fragment of its pathway.

1. FMN dependent monooxygenase  ethanesulfonate
   Ethanesulfonate + Flavin mononucleotide reduced C17H21N4O9P + O2 -> Acetaldehyde + FMN C17H19N4O9P + H2O + H+ + Sulfite  (cytosol)
   Genes: k141_18_93

2. Sulfite reductase  NADPH2, EC 1.8.1.2
   3 H2O + Hydrogen sulfide + 3 NADP+ <-> 5 H+ + 3 NADPH + Sulfite  (cytosol)
   Genes: k141_68_107 or k141_68_108

3. FMN dependent monooxygenase  butanesulfonate
   Butanesulfonate + Flavin mononucleotide reduced C17H21N4O9P + O2 -> Butanal + FMN C17H19N4O9P + H2O + H+ + Sulfite  (cytosol)
   Genes: k141_18_93

4. FMN dependent monooxygenase  hexanesulfonate
   Flavin mononucleotide reduced C17H21N4O9P + Hexanesulfonate + O2 -> FMN C17H19N4O9P + H2O + H+ + Hexanal + Sulfite  (cytosol)
   Genes: k141_18_93

5. FMN dependent monooxygenase  taurine
   Flavin mononucleotide reduced C17H21N4O9P + O2 + Taurine -> Aminoacetaldehyde C2H5NO + FMN C17H19N4O9P + H2O + H+ + Sulfite  (cytosol)
   Genes: k141_18_93

6. FMN dependent monooxygenase  sulfoacetate
   Flavin mononucleotide reduced C17H21N4O9P + O2 + Sulfoacetate -> FMN C17H19N4O9P + Glyoxylate + H2O + H+ + Sulfite  (cytosol)
   Genes: k141_18_93

7. FMN dependent monooxygenase  isethionate
   Flavin mononucleotide reduced C17H21N4O9P + Isethionate + O2 -> FMN C17H19N4O9P + Glycolaldehyde + H2O + H+ + Sulfite  (cytosol)
   Genes: k141_18_93

8. FmnRD dependent monooxygenase  methanesulfonate
   Flavin mononucleotide reduced C17H21N4O9P + Methanesulfonate + O2 -> Formaldehyde + FMN C17H19N4O9P + H2O + H+ + Sulfite  (cytosol)
   Genes: k141_18_93

Genes: k141_18_93, k141_68_107, k141_68_108